352_or_mb1_mdr_rdr_dp_mb2_lib_bz_fix (JorgeAEP/JorgeEspejel_MasterThesis): Glycolysis / Gluconeogenesis
Organism: an organism or community that the file does not name
22 reactions and 27 genes.
The model file names no subsystems; reactions are grouped by the subsystem or pathway that their identifiers have in BiGG, VMH, KEGG or MetaCyc, so a group may be only a fragment of its pathway.

1. Enolase (ENO), EC 4.2.1.11
   D-Glycerate 2-phosphate <=> H2O + Phosphoenolpyruvate  (cytosol)
   Genes: HDIOOA_01119

2. Pyruvate kinase (PYK), EC 2.7.1.40
   ADP + H+ + Phosphoenolpyruvate => ATP + Pyruvate  (cytosol)
   Genes: HDIOOA_01574 or HDIOOA_03326

3. L-lactate dehydrogenase (LDH_L), EC 1.1.1.27
   L-Lactate + NAD+ <=> H+ + NADH + Pyruvate  (cytosol)
   Genes: HDIOOA_01661

4. Pyruvate dehydrogenase (PDH), EC 1.2.1.51, 1.2.4.1, 1.8.1.4, 2.3.1.12
   CoA + NAD+ + Pyruvate => Acetyl-CoA + CO2 + NADH  (cytosol)
   Genes: (HDIOOA_01746 and HDIOOA_01747) or (HDIOOA_00170 and HDIOOA_00171 and HDIOOA_00173) or (HDIOOA_00170 and HDIOOA_00242 and HDIOOA_00419)

5. Phosphoenolpyruvate synthase (PPS), EC 2.7.9.2
   ATP + H2O + Pyruvate => AMP + 2 H+ + Phosphoenolpyruvate + Phosphate  (cytosol)
   Genes: HDIOOA_00940

6. Fructose-bisphosphate aldolase (FBA), EC 4.1.2.13
   D-Fructose 1,6-bisphosphate <=> Dihydroxyacetone phosphate + Glyceraldehyde 3-phosphate  (cytosol)
   Genes: HDIOOA_03327

7. Triose-phosphate isomerase (TPI), EC 5.3.1.1
   Dihydroxyacetone phosphate <=> Glyceraldehyde 3-phosphate  (cytosol)
   Genes: HDIOOA_01203

8. Fructose 6-phosphate aldolase (F6PA), EC 4.1.2
   D-Fructose 6-phosphate <=> Dihydroxyacetone + Glyceraldehyde 3-phosphate  (cytosol)
   Genes: HDIOOA_02043

9. Glyceraldehyde-3-phosphate dehydrogenase (GAPD), EC 1.2.1.12, 1.2.1.59
   Glyceraldehyde 3-phosphate + NAD+ + Phosphate <=> 3-Phospho-D-glyceroyl phosphate + H+ + NADH  (cytosol)
   Genes: HDIOOA_03209

10. Glyceraldehyde-3-phosphate dehydrogenase (NAD(P)+) (phosphorylating) (GAPDi_nadp), EC 1.2.1.13, 1.2.1.59
   3-Phospho-D-glyceroyl phosphate + H+ + NADPH => Glyceraldehyde 3-phosphate + NADP+ + Phosphate  (cytosol)
   Genes: HDIOOA_03240

11. GD3P2
   Glyceraldehyde 3-phosphate + H2O + NADP+ => 3-Phospho-D-glycerate + 2 H+ + NADPH  (cytosol)
   Genes: HDIOOA_03240

12. Phosphoglycerate kinase (PGK), EC 2.7.2.3
   3-Phospho-D-glycerate + ATP <=> 3-Phospho-D-glyceroyl phosphate + ADP  (cytosol)
   Genes: HDIOOA_03325

13. Phosphoglycerate mutase (PGM), EC 5.4.2.1, 5.4.2.11, 5.4.2.12
   D-Glycerate 2-phosphate <=> 3-Phospho-D-glycerate  (cytosol)
   Genes: HDIOOA_01901 or HDIOOA_02452

14. Fructose-bisphosphatase (FBP), EC 3.1.3.11
   D-Fructose 1,6-bisphosphate + H2O => D-Fructose 6-phosphate + Phosphate  (cytosol)
   Genes: HDIOOA_04381

15. Glucose 6 phosphate isomerase (G6PI3), EC 5.3.1.9
   Beta D glucose 6 phosphate <=> D-Fructose 6-phosphate  (cytosol)
   Genes: HDIOOA_02051

16. Glucose-6-phosphate isomerase (PGI), EC 5.3.1.9
   D-Glucose 6-phosphate <=> D-Fructose 6-phosphate  (cytosol)
   Genes: HDIOOA_02051

17. Glucose-6-phosphateisomerase,glycosome (PGI1c)
   Alpha-D-glucose 6 phosphate <=> D-Fructose 6-phosphate  (cytosol)
   Genes: HDIOOA_02051

18. Glucose-1-phosphatase (G1PP), EC 3.1.3.10
   D-Glucose 1-phosphate + H2O => D-Glucose + Phosphate  (cytosol)
   Genes: HDIOOA_02282

19. Aldose 1-epimerase (glucose) (GALM1)
   D-Glucose (glc__bD_c) <=> D-Glucose (glc__D_c)  (cytosol)
   Genes: HDIOOA_01017

20. Hexokinase (D-glucose:ATP) (HEX1), EC 2.7.1.1, 2.7.1.2
   ATP + D-Glucose => ADP + D-Glucose 6-phosphate + H+  (cytosol)
   Genes: HDIOOA_00306

21. Glucose-1-phosphate adenylyltransferase (GLGC), EC 2.7.7.27
   ATP + D-Glucose 1-phosphate + H+ => ADPglucose + Diphosphate  (cytosol)
   Genes: HDIOOA_01696

22. Phosphoenolpyruvate carboxykinase (GTP) (PEPCK_re), EC 4.1.1.32
   GTP + Oxaloacetate => CO2 + GDP + Phosphoenolpyruvate  (cytosol)
   Genes: HDIOOA_02922